Tryptophan metabolism - Streptococcus suis TL13 (serotype 16)
KEGG pathway ssut00380
Organism: Streptococcus suis TL13 (serotype 16) (Prokaryotes > Bacteria > Bacilli > Streptococcus)
The steps and any description are KEGG's general ones. This genome's genes are matched to them by orthology.
Class: Metabolism > Amino acid metabolism

Reactions:
  (Indol-3-yl)acetamide => Indole-3-acetate. (Indol-3-yl)acetamide + H2O <=> Indole-3-acetate + Ammonia (R03096, EC 3.5.1.4). Catalysed by amidase: TL13_0337.
  2-Oxoadipate => Glutaryl-CoA. 2-Oxoadipate + CoA + NAD+ <=> Glutaryl-CoA + CO2 + NADH + H+ (R01933, EC 1.2.1.-). Catalysed by dihydrolipoyl dehydrogenase: acoL (TL13_1626).
  Acetoacetyl-CoA => Acetyl-CoA. 2 Acetyl-CoA <=> CoA + Acetoacetyl-CoA (R00238, EC 2.3.1.9). Catalysed by acetyl-CoA C-acetyltransferase: atoB (TL13_1439).

Compounds on the reference map, across all species:
Acetyl-CoA; L-Tryptophan; Anthranilate; 2-Oxoadipate; L-Kynurenine; Indolepyruvate; Acetoacetyl-CoA; Tryptamine; Indole; Glutaryl-CoA; 3-Hydroxyanthranilate; Indole-3-acetaldehyde; 5-Hydroxy-L-tryptophan; Serotonin; Crotonoyl-CoA; Indole-3-acetate; Indole-3-ethanol; N-Acetylserotonin; 7,8-Dihydroxykynurenate; (S)-3-Hydroxybutanoyl-CoA; 7,8-Dihydro-7,8-dihydroxykynurenate; 4-(2-Aminophenyl)-2,4-dioxobutanoate; Melatonin; 4-Hydroxy-2-quinolinecarboxylic acid; 2-Aminophenol; 2-Aminophenoxazin-3-one; N-Acetylisatin; 2-Aminomuconate; N-Acetylindoxyl; Xanthurenic acid; (Indol-3-yl)acetamide; L-Formylkynurenine; 2,3-Dihydroxyindole; Indole-3-acetaldehyde oxime; 3-Indoleacetonitrile; 3-Hydroxy-L-kynurenine; (Indol-3-yl)glycolaldehyde; gamma-Oxalocrotonate; 2-Formylaminobenzaldehyde; Quinolinate; 2-Aminomuconate semialdehyde; 2-Amino-3-carboxymuconate semialdehyde; 5-Hydroxyindoleacetaldehyde; 5-Hydroxyindoleacetate; 3-Hydroxykynurenamine; 4,8-Dihydroxyquinoline; 5-Hydroxykynurenamine; 4,6-Dihydroxyquinoline; Cinnavalininate; 5-(3'-Carboxy-3'-oxopropenyl)-4,6-dihydroxypicolinate; Formyl-N-acetyl-5-methoxykynurenamine; 6-Hydroxymelatonin; 3-Methylindolepyruvate; 4-(2-Amino-3-hydroxyphenyl)-2,4-dioxobutanoate; 5-Hydroxyindolepyruvate; Formyl-5-hydroxykynurenamine; 5-Hydroxy-N-formylkynurenine; 5-Hydroxykynurenine; 4-(2-Amino-5-hydroxyphenyl)-2,4-dioxobutanoate; Formylanthranilate; 5-(2'-Formylethyl)-4,6-dihydroxypicolinate; 5-(2'-Carboxyethyl)-4,6-dihydroxypicolinate; 5-(3'-Carboxy-3'-oxopropyl)-4,6-dihydroxypicolinate; Indoxyl; 5-Methoxytryptamine; 5-Methoxyindoleacetate; 6-Hydroxykynurenate; 8-Methoxykynurenate; 3-Methoxyanthranilate; 5-Hydroxyindoleacetylglycine; 3-Methyldioxyindole; 2-Formaminobenzoylacetate; Glucobrassicin; N-Methylserotonin; N-Methyltryptamine; Skatole; Picolinic acid; Indolylmethylthiohydroximate; Indolylmethyl-desulfoglucosinolate; S-(Indolylmethylthiohydroximoyl)-L-cysteine; N-Hydroxyl-tryptamine; (R)-(Indol-3-yl)lactate; 2-Oxoindole-3-acetate; Didemethylasterriquinone D

Related pathways:
  Glycolysis / Gluconeogenesis; Benzoate degradation; Phenylalanine, tyrosine and tryptophan biosynthesis; Aminobenzoate degradation; Nicotinate and nicotinamide metabolism
